A KEGG organism pathway
Organism: Ligilactobacillus salivarius UCC118 (Prokaryotes > Bacteria > Bacilli > Ligilactobacillus)
The steps and any description are KEGG's general ones. This genome's genes are matched to them by orthology.

Genes
  recJ (LSL_1091): Single-stranded-DNA-specific exonuclease [K07462; EC 3.1.-.-]
  ssb (LSL_0008): Single-strand DNA binding protein [K03111]
  recF (LSL_0004): DNA replication and repair protein [K03629]
  recO (LSL_0894): DNA repair protein [K03584]
  recR (LSL_1226): Recombination protein [K06187]
  recA (LSL_1130): Recombinase A [K03553]
  polA (LSL_0488): DNA polymerase I [K02335; EC 2.7.7.7]
  ruvA (LSL_1126): Holliday junction DNA helicase [K03550]
  ruvB (LSL_1125): Holliday junction DNA helicase [K03551; EC 5.6.2.4]
  recG (LSL_0622): ATP-dependent DNA helicase [K03655; EC 5.6.2.4]
  recD (LSL_0728): Exodeoxyribonuclease V alpha chain [K03581; EC 3.1.11.5]
  dnaE (LSL_0865): DNA polymerase III alpha subunit [K02337; EC 2.7.7.7]
  dnaE (LSL_0567): DNA polymerase III alpha subunit [K03763; EC 2.7.7.7]
  dnaN (LSL_0002): DNA polymerase III, beta chain [K02338; EC 2.7.7.7]
  dnaX (LSL_1228): DNA polymerase III subunit gamma/tau [K02343; EC 2.7.7.7]
  holA (LSL_0681): DNA polymerase III, delta subunit [K02340; EC 2.7.7.7]
  holB (LSL_1223): DNA polymerase III, delta' subunit [K02341; EC 2.7.7.7]
  dnaQ (LSL_1149): DNA-directed DNA polymerase III, epsilon chain [K02342; EC 2.7.7.7]
  LSL_0613b: Primosomal protein n-prim [K04066; EC 5.6.2.4]

Name of this pathway: Homologous recombination - Ligilactobacillus salivarius UCC118
KEGG pathway lsl03440
Class: Genetic Information Processing > Replication and repair

Homologous recombination (HR) is essential for the accurate repair of DNA double-strand breaks (DSBs), potentially lethal lesions. HR takes place in the late S-G2 phase of the cell cycle and involves the generation of a single-stranded region of DNA, followed by strand invasion, formation of a Holliday junction, DNA synthesis using the intact strand as a template, branch migration and resolution. It is investigated that RecA/Rad51 family proteins play a central role. The breast cancer susceptibility protein Brca2 and the RecQ helicase BLM (Bloom syndrome mutated) are tumor suppressors that maintain genome integrity, at least in part, through HR.
